KBase model GCF_000697965.2: Reactions with no subsystem (part 2 of 2)
Organism: Ensifer adhaerens
211 reactions and 242 genes.

100. 6-methyl-3-oxo-octanoyl-ACP:NADP+ oxidoreductase, EC 1.1.1.0
   NADPH + H+ + 6-methyl-3-oxo-octanoyl-ACP <-> NADP + 6-methyl-3-hydroxy-octanoyl-ACP  (cytosol)
   Genes: FA04_RS29030 and FA04_RS29035 and FA04_RS29090 and FA04_RS23000 and FA04_RS28845 and FA04_RS19735 and fabG and FA04_RS10520 and FA04_RS26530 and FA04_RS28405 and FA04_RS09540 and FA04_RS26560 and FA04_RS20800 and FA04_RS32750 and FA04_RS20340 and FA04_RS28950 and FA04_RS18420 and FA04_RS00080 and FA04_RS27175 and FA04_RS29055 and FA04_RS10260 and FA04_RS29765 and FA04_RS17495 and FA04_RS01860 and FA04_RS16240

101. 6-methyl-3-hydroxy-octanoyl-ACP hydro-lyase, EC 4.2.1.0
   6-methyl-3-hydroxy-octanoyl-ACP -> H2O + 6-methyl-trans-oct-2-enoyl-ACP  (cytosol)

102. 6-methyl-trans-oct-2-enoyl-ACP:NAD+ oxidoreductase (A-specific), EC 1.3.1.0
   NADH + H+ + 6-methyl-trans-oct-2-enoyl-ACP -> NAD + 6-methyl-octanoyl-ACP  (cytosol)
   Genes: fabI and fabI and fabI

103. 6-methyl-octanoyl-ACP:malonyl-[acyl-carrier-protein] C-acyltransferase (decarboxylating), EC 2.3.1.0
   Malonyl-acyl-carrierprotein- + 6-methyl-octanoyl-ACP -> CO2 + ACP + 8-methyl-3-oxo-decanoyl-ACP  (cytosol)
   Genes: FA04_RS04790 and fabF and FA04_RS08695

104. 8-methyl-3-oxo-decanoyl-ACP:NADP+ oxidoreductase, EC 1.1.1.0
   NADPH + H+ + 8-methyl-3-oxo-decanoyl-ACP <-> NADP + 8-methyl-3-hydroxy-decanoyl-ACP  (cytosol)
   Genes: FA04_RS29030 and FA04_RS29035 and FA04_RS29090 and FA04_RS23000 and FA04_RS28845 and FA04_RS19735 and fabG and FA04_RS10520 and FA04_RS26530 and FA04_RS28405 and FA04_RS09540 and FA04_RS26560 and FA04_RS20800 and FA04_RS32750 and FA04_RS20340 and FA04_RS28950 and FA04_RS18420 and FA04_RS00080 and FA04_RS27175 and FA04_RS29055 and FA04_RS10260 and FA04_RS29765 and FA04_RS17495 and FA04_RS01860 and FA04_RS16240

105. 8-methyl-3-hydroxy-decanoyl-ACP hydro-lyase, EC 4.2.1.0
   8-methyl-3-hydroxy-decanoyl-ACP -> H2O + 8-methyl-trans-dec-2-enoyl-ACP  (cytosol)

106. 8-methyl-trans-dec-2-enoyl-ACP:NAD+ oxidoreductase (A-specific), EC 1.3.1.0
   NADH + H+ + 8-methyl-trans-dec-2-enoyl-ACP -> NAD + 8-methyl-decanoyl-ACP  (cytosol)
   Genes: fabI and fabI and fabI

107. 8-methyl-decanoyl-ACP:malonyl-[acyl-carrier-protein] C-acyltransferase (decarboxylating), EC 2.3.1.0
   Malonyl-acyl-carrierprotein- + 8-methyl-decanoyl-ACP -> CO2 + ACP + 10-methyl-3-oxo-dodecanoyl-ACP  (cytosol)
   Genes: FA04_RS04790 and fabF and FA04_RS08695

108. 10-methyl-3-oxo-dodecanoyl-ACP:NADP+ oxidoreductase, EC 1.1.1.0
   NADPH + H+ + 10-methyl-3-oxo-dodecanoyl-ACP <-> NADP + 10-methyl-3-hydroxy-dodecanoyl-ACP  (cytosol)
   Genes: FA04_RS29030 and FA04_RS29035 and FA04_RS29090 and FA04_RS23000 and FA04_RS28845 and fabG and FA04_RS19735 and FA04_RS26530 and FA04_RS10520 and FA04_RS28405 and FA04_RS09540 and FA04_RS20800 and FA04_RS26560 and FA04_RS32750 and FA04_RS20340 and FA04_RS28950 and FA04_RS18420 and FA04_RS27175 and FA04_RS00080 and FA04_RS29055 and FA04_RS10260 and FA04_RS29765 and FA04_RS17495 and FA04_RS01860 and FA04_RS16240

109. 10-methyl-3-hydroxy-dodecanoyl-ACP hydro-lyase, EC 4.2.1.0
   10-methyl-3-hydroxy-dodecanoyl-ACP -> H2O + 10-methyl-trans-dodec-2-enoyl-ACP  (cytosol)

110. 10-methyl-trans-dodec-2-enoyl-ACP:NAD+ oxidoreductase (A-specific), EC 1.3.1.0
   NADH + H+ + 10-methyl-trans-dodec-2-enoyl-ACP -> NAD + 10-methyl-dodecanoyl-ACP  (cytosol)
   Genes: fabI and fabI and fabI

111. 10-methyl-dodecanoyl-ACP:malonyl-[acyl-carrier-protein] C-acyltransferase (decarboxylating), EC 2.3.1.0
   Malonyl-acyl-carrierprotein- + 10-methyl-dodecanoyl-ACP -> CO2 + ACP + 12-methyl-3-oxo-tetra-decanoyl-ACP  (cytosol)
   Genes: FA04_RS04790 and fabF and FA04_RS08695

112. 12-methyl-3-oxo-tetra-decanoyl-ACP:NADP+ oxidoreductase, EC 1.1.1.0
   NADPH + H+ + 12-methyl-3-oxo-tetra-decanoyl-ACP <-> NADP + 12-methyl-3-hydroxy-tetra-decanoyl-ACP  (cytosol)
   Genes: FA04_RS29030 and FA04_RS29035 and FA04_RS29090 and FA04_RS23000 and FA04_RS28845 and FA04_RS19735 and fabG and FA04_RS26530 and FA04_RS10520 and FA04_RS28405 and FA04_RS09540 and FA04_RS26560 and FA04_RS20800 and FA04_RS32750 and FA04_RS20340 and FA04_RS28950 and FA04_RS18420 and FA04_RS27175 and FA04_RS00080 and FA04_RS29055 and FA04_RS10260 and FA04_RS29765 and FA04_RS17495 and FA04_RS01860 and FA04_RS16240

113. 12-methyl-3-hydroxy-tetra-decanoyl-ACP hydro-lyase, EC 4.2.1.0
   12-methyl-3-hydroxy-tetra-decanoyl-ACP -> H2O + 12-methyl-trans-tetra-dec-2-enoyl-ACP  (cytosol)

114. 12-methyl-trans-tetra-dec-2-enoyl-ACP:NAD+ oxidoreductase (A-specific), EC 1.3.1.0
   NADH + H+ + 12-methyl-trans-tetra-dec-2-enoyl-ACP -> NAD + 12-methyl-tetra-decanoyl-ACP  (cytosol)
   Genes: fabI and fabI and fabI

115. 12-methyl-tetra-decanoyl-ACP:malonyl-[acyl-carrier-protein] C-acyltransferase (decarboxylating), EC 2.3.1.0
   Malonyl-acyl-carrierprotein- + 12-methyl-tetra-decanoyl-ACP -> CO2 + ACP + 14-methyl-3-oxo-hexa-decanoyl-ACP  (cytosol)
   Genes: FA04_RS04790 and fabF and FA04_RS08695

116. 14-methyl-3-oxo-hexa-decanoyl-ACP:NADP+ oxidoreductase, EC 1.1.1.0
   NADPH + H+ + 14-methyl-3-oxo-hexa-decanoyl-ACP <-> NADP + 14-methyl-3-hydroxy-hexa-decanoyl-ACP  (cytosol)
   Genes: FA04_RS29030 and FA04_RS29035 and FA04_RS29090 and FA04_RS23000 and FA04_RS28845 and FA04_RS19735 and fabG and FA04_RS10520 and FA04_RS26530 and FA04_RS28405 and FA04_RS09540 and FA04_RS26560 and FA04_RS20800 and FA04_RS32750 and FA04_RS20340 and FA04_RS28950 and FA04_RS18420 and FA04_RS00080 and FA04_RS27175 and FA04_RS29055 and FA04_RS10260 and FA04_RS29765 and FA04_RS17495 and FA04_RS01860 and FA04_RS16240

117. 14-methyl-3-hydroxy-hexa-decanoyl-ACP hydro-lyase, EC 4.2.1.0
   14-methyl-3-hydroxy-hexa-decanoyl-ACP -> H2O + 14-methyl-trans-hexa-dec-2-enoyl-ACP  (cytosol)

118. 14-methyl-trans-hexa-dec-2-enoyl-ACP:NAD+ oxidoreductase (A-specific), EC 1.3.1.0
   NADH + H+ + 14-methyl-trans-hexa-dec-2-enoyl-ACP -> NAD + 14-methyl-hexa-decanoyl-ACP  (cytosol)
   Genes: fabI and fabI and fabI

119. citrate hydroxymutase, EC 4.2.1.3
   Citrate <-> Isocitrate  (cytosol)
   Genes: acnA and acnA
   KEGG R01324

120. (S,S)-Butane-2,3-diol:NAD+ oxidoreductase
   NAD + (S,S)-2,3-Butanediol <-> NADH + H+ + (S)-Acetoin  (cytosol)
   Genes: FA04_RS32255

121. DNA replication
   -> DNA replication  (cytosol)
   Genes: holA and scpB and gyrA and FA04_RS10770 and FA04_RS02855 and ligA and dnaN and gyrB and FA04_RS18720 and dnaG and dnaE and hdaA and FA04_RS07145 and FA04_RS06470 and parE and topA and dnaA and FA04_RS07350 and FA04_RS16520 and parC

122. aminopeptidase, EC 3.4.13.18
   H2O + gly-asp-L <-> Glycine + L-Aspartate  (cytosol)
   Genes: (map and map) or FA04_RS04405 or FA04_RS13410 or pepN or FA04_RS18275

123. Gly-Phe aminopeptidase, EC 3.4.11.2
   H2O + Gly-Phe <-> Glycine + L-Phenylalanine  (cytosol)
   Genes: (map and map) or FA04_RS04405 or FA04_RS13410 or pepN or FA04_RS18275

124. aminopeptidase, EC 3.4.13.18
   H2O + L-alanylglycine <-> Glycine + L-Alanine  (cytosol)
   Genes: (map and map) or FA04_RS04405 or FA04_RS13410 or pepN or FA04_RS18275

125. Gly-Try aminopeptidase, EC 3.4.11.2
   H2O + Gly-Tyr <-> Glycine + L-Tyrosine  (cytosol)
   Genes: (map and map) or FA04_RS04405 or FA04_RS13410 or pepN or FA04_RS18275

126. aminopeptidase, EC 3.4.13.18
   H2O + Gly-Gln <-> Glycine + L-Glutamine  (cytosol)
   Genes: (map and map) or FA04_RS04405 or FA04_RS13410 or pepN or FA04_RS18275

127. Gly-Cys aminopeptidase, EC 3.4.11.2
   H2O + Gly-Cys <-> Glycine + L-Cysteine  (cytosol)
   Genes: (map and map) or FA04_RS04405 or FA04_RS13410 or pepN or FA04_RS18275

128. methionyl aminopeptidase
   H2O + gly-glu-L <-> L-Glutamate + Glycine  (cytosol)
   Genes: (map and map) or FA04_RS04405 or FA04_RS13410 or pepN or FA04_RS18275

129. 10-Formyltetrahydrofolate:L-glutamate ligase (ADP-forming), EC 6.3.2.12, 6.3.2.17
   ATP + L-Glutamate + 10-Formyltetrahydrofolate -> ADP + Phosphate + H+ + 10-Formyl-THF-L-glutamate  (cytosol)
   Genes: FA04_RS17905
   KEGG R01654

130. methionyl aminopeptidase
   H2O + ala-L-glu-L <-> L-Glutamate + L-Alanine  (cytosol)
   Genes: (map and map) or FA04_RS04405 or FA04_RS13410 or pepN or FA04_RS18275

131. 4-Hydroxy-L-glutamate:2-oxoglutarate aminotransferase, EC 2.6.1.23
   2-Oxoglutarate + 4-Hydroxy-L-glutamate <-> L-Glutamate + 4-Hydroxy-2-oxoglutarate  (cytosol)
   Genes: pdxR and FA04_RS17465 and tatA and FA04_RS07660 and FA04_RS27140 and FA04_RS11880 and FA04_RS06640 and FA04_RS28155 and pdxR and pdxR and FA04_RS03915
   KEGG R03266

132. gamma-glutamyltranspeptidase family protein, EC 2.3.2.2
   L-Glutamate + H+ + L-3-Cyanoalanine -> H2O + CO2 + gamma-Glutamyl-3-aminopropiononitrile  (cytosol)
   Genes: ggt

133. methionyl aminopeptidase
   H2O + ala-L-Thr-L <-> L-Alanine + L-Threonine  (cytosol)
   Genes: (map and map) or FA04_RS04405 or FA04_RS13410 or pepN or FA04_RS18275

134. aminopeptidase, EC 3.4.13.18
   H2O + Ala-Gln <-> L-Alanine + L-Glutamine  (cytosol)
   Genes: (map and map) or FA04_RS04405 or FA04_RS13410 or pepN or FA04_RS18275

135. aminopeptidase, EC 3.4.13.18
   H2O + ala-L-asp-L <-> L-Alanine + L-Aspartate  (cytosol)
   Genes: (map and map) or FA04_RS04405 or FA04_RS13410 or pepN or FA04_RS18275

136. aminopeptidase, EC 3.4.13.18
   H2O + Ala-His <-> L-Alanine + L-Histidine  (cytosol)
   Genes: (map and map) or FA04_RS04405 or FA04_RS13410 or pepN or FA04_RS18275

137. methionyl aminopeptidase
   H2O + H+ + met-L-ala-L <-> L-Alanine + L-Methionine  (cytosol)
   Genes: (map and map) or FA04_RS04405 or FA04_RS13410 or pepN or FA04_RS18275

138. aminopeptidase, EC 3.4.13.18
   H2O + Gly-Met <-> Glycine + L-Methionine  (cytosol)
   Genes: (map and map) or FA04_RS04405 or FA04_RS13410 or pepN or FA04_RS18275

139. Gly-Leu aminopeptidase, EC 3.4.11.2
   H2O + Gly-Leu <-> Glycine + L-Leucine  (cytosol)
   Genes: (map and map) or FA04_RS04405 or FA04_RS13410 or pepN or FA04_RS18275

140. methionyl aminopeptidase
   H2O + gly-asn-L <-> Glycine + L-Asparagine  (cytosol)
   Genes: (map and map) or FA04_RS04405 or FA04_RS13410 or pepN or FA04_RS18275

141. L-phenylalanine,tetrahydrobiopterin:oxygen oxidoreductase(4-hydroxylating), EC 1.14.16.1
   O2 + L-Phenylalanine + Tetrahydrobiopterin -> L-Tyrosine + 4a-Hydroxytetrahydrobiopterin  (cytosol)
   Genes: FA04_RS04875
   KEGG R07211

142. 4a-hydroxytetrahydrobiopterin hydro-lyase, EC 4.2.1.96
   4a-Hydroxytetrahydrobiopterin <-> H2O + Dihydrobiopterin  (cytosol)
   Genes: FA04_RS17205
   KEGG R04734

143. NAD kinase (dTTP), EC 2.7.1.23
   NAD + TTP <-> NADP + H+ + dTDP  (cytosol)
   Genes: FA04_RS05370

144. methionyl aminopeptidase
   H2O + gly-pro-L -> Glycine + L-Proline  (cytosol)
   Genes: (map and map) or FA04_RS04405 or FA04_RS13410 or pepN or FA04_RS18275

145. (S)-2-methylbutanoyl-CoA:oxygen 2,3-oxidoreductase, EC 1.3.99.2
   O2 + 2 2-Methylbutyryl-CoA -> 2 H2O + 2 Tiglyl-CoA  (cytosol)
   Genes: FA04_RS32495 and FA04_RS11415 and FA04_RS28945

146. FACOAL150(anteiso), EC 6.2.1.3
   ATP + CoA + fa4 -> PPi + AMP + fa4coa  (cytosol)
   Genes: FA04_RS00585 and FA04_RS21875 and FA04_RS32375 and FA04_RS04450

147. NCAIR synthetase and NCAIR mutase
   ATP + H2CO3 + AIR -> ADP + Phosphate + H+ + 5'-Phosphoribosyl-4-carboxy-5-aminoimidazole  (cytosol)
   Genes: FA04_RS15125 and purE

148. FMN-dependent monooxygenase (hexanesulfonate)
   O2 + FMNH2 + hexanesulfonate -> H2O + FMN + H+ + Sulfite + hexanal  (cytosol)
   Genes: ssuD and FA04_RS29525

149. 14-methyl-trans-pentadec-2-enoyl-ACP:NAD+ oxidoreductase (A-specific), EC 1.3.1.0
   NADH + H+ + 14-methyl-trans-pentadec-2-enoyl-ACP -> NAD + 14-methyl-pentadecanoyl-ACP  (cytosol)
   Genes: fabI and fabI and fabI

150. 4-amino-5-hydroxymethyl-2-methylpyrimidine synthetase
   H2O + AIR <-> 0.5 O2 + Phosphate + H+ + Glycolaldehyde + Toxopyrimidine  (cytosol)
   Genes: thiC

151. Acetyl-CoA:carbon-dioxide ligase (ADP-forming), EC 6.4.1.2
   Acetyl-CoA + Carboxybiotin-carboxyl-carrier protein -> Malonyl-CoA + Holo-[carboxylase]  (cytosol)
   Genes: accD and FA04_RS14265
   KEGG R04386

152. 10-methyl-trans-undec-2-enoyl-ACP:NAD+ oxidoreductase (A-specific), EC 1.3.1.0
   NADH + H+ + 10-methyl-trans-undec-2-enoyl-ACP -> NAD + 10-methyl-undecanoyl-ACP  (cytosol)
   Genes: fabI and fabI and fabI

153. 10-methyl-undecanoyl-ACP:malonyl-[acyl-carrier-protein] C-acyltransferase (decarboxylating), EC 2.3.1.0
   Malonyl-acyl-carrierprotein- + 10-methyl-undecanoyl-ACP -> CO2 + ACP + 12-methyl-3-oxo-tridecanoyl-ACP  (cytosol)
   Genes: FA04_RS04790 and fabF and FA04_RS08695

154. 12-methyl-3-oxo-tridecanoyl-ACP:NADP+ oxidoreductase, EC 1.1.1.0
   NADPH + H+ + 12-methyl-3-oxo-tridecanoyl-ACP <-> NADP + 12-methyl-3-hydroxy-tridecanoyl-ACP  (cytosol)
   Genes: FA04_RS29030 and FA04_RS29035 and FA04_RS29090 and FA04_RS23000 and FA04_RS28845 and fabG and FA04_RS19735 and FA04_RS10520 and FA04_RS26530 and FA04_RS28405 and FA04_RS09540 and FA04_RS20800 and FA04_RS26560 and FA04_RS32750 and FA04_RS20340 and FA04_RS28950 and FA04_RS18420 and FA04_RS00080 and FA04_RS27175 and FA04_RS29055 and FA04_RS10260 and FA04_RS29765 and FA04_RS17495 and FA04_RS01860 and FA04_RS16240

155. 6-methyl-trans-hept-2-enoyl-ACP:NAD+ oxidoreductase (A-specific), EC 1.3.1.0
   NADH + H+ + 6-methyl-trans-hept-2-enoyl-ACP -> NAD + 6-methyl-heptanoyl-ACP  (cytosol)
   Genes: fabI and fabI and fabI

156. 6-methyl-heptanoyl-ACP:malonyl-[acyl-carrier-protein] C-acyltransferase (decarboxylating), EC 2.3.1.0
   Malonyl-acyl-carrierprotein- + 6-methyl-heptanoyl-ACP -> CO2 + ACP + 8-methyl-3-oxo-nonanoyl-ACP  (cytosol)
   Genes: FA04_RS04790 and fabF and FA04_RS08695

157. 8-methyl-3-oxo-nonanoyl-ACP:NADP+ oxidoreductase, EC 1.1.1.0
   NADPH + H+ + 8-methyl-3-oxo-nonanoyl-ACP <-> NADP + 8-methyl-3-hydroxy-nonanoyl-ACP  (cytosol)
   Genes: FA04_RS29030 and FA04_RS29035 and FA04_RS29090 and FA04_RS23000 and FA04_RS28845 and fabG and FA04_RS19735 and FA04_RS26530 and FA04_RS10520 and FA04_RS28405 and FA04_RS09540 and FA04_RS20800 and FA04_RS26560 and FA04_RS32750 and FA04_RS20340 and FA04_RS28950 and FA04_RS18420 and FA04_RS27175 and FA04_RS00080 and FA04_RS29055 and FA04_RS10260 and FA04_RS29765 and FA04_RS17495 and FA04_RS01860 and FA04_RS16240

158. guanylate kinase (GMP:dATP)
   H+ + dATP + GMP <-> GDP + dADP  (cytosol)
   Genes: phnN and gmk

159. RNA transcription
   -> RNA transcription  (cytosol)
   Genes: FA04_RS05625 and FA04_RS12140 and rnc and rnpA and rpoC and rpoB and nusA and rpoD and trmD

160. Ferrocytochrome-c:oxygen oxidoreductase, EC 1.7.2.1, 1.9.3.1
   O2 + 4 H+ + 4 Cytochrome c2+ <-> 2 H2O + 4 Cytochrome c3+  (cytosol)
   Genes: ctaD or (coxB and coxB) or ccoP or FA04_RS13465 or FA04_RS13455 or FA04_RS15515 or (ctaD and ctaD) or FA04_RS13470 or FA04_RS08660 or ccoO or ccoN or (FA04_RS02710 and ctaD)
   KEGG R00081

161. aldehyde dehydrogenase (aminoacetaldehyde, NAD)
   H2O + NAD + Aminoacetaldehyde -> NADH + Glycine + 2 H+  (cytosol)
   Genes: FA04_RS16150 and FA04_RS11180 and FA04_RS27380 and FA04_RS18145 and FA04_RS30180 and FA04_RS20320 and FA04_RS26250 and FA04_RS13350 and adh and FA04_RS22335 and FA04_RS19970 and FA04_RS27170

162. aminopeptidase, EC 3.4.13.18
   H2O + Ala-Leu -> L-Alanine + L-Leucine  (cytosol)
   Genes: (map and map) or FA04_RS04405 or FA04_RS13410 or pepN or FA04_RS18275

163. FACOAL170(anteiso), EC 6.2.1.3
   ATP + CoA + fa12 -> PPi + AMP + fa12coa  (cytosol)
   Genes: FA04_RS00585 and FA04_RS21875 and FA04_RS32375 and FA04_RS04450

164. 2-octaprenyl-6-methoxyphenol hydroxylase
   O2 + 2-Octaprenyl-6-methoxyphenol -> H2O + 2-Octaprenyl-6-methoxy-1,4-benzoquinone  (cytosol)
   Genes: FA04_RS06780

165. Protein biosynthesis
   -> Protein biosynthesis  (cytosol)
   Genes: rpsO and FA04_RS27710 and rpsL and ileS and rplR and ykgO and leuS and alaS and gatA and rplX and rpsC and rplI and rpsJ and rpsG and rplJ and gatB and pheS and aspS and rplN and rpmI and rplV and FA04_RS02385 and rpsK and rplS and rpsB and rpsP and rpsD and gltX and hisS and argS and lysS and rpsT and rpsU and rpmB and tyrS and rplM and argS and tilS and rpmG and glyS and argS and rpsN and FA04_RS06420 and rpsR and trpS and rpsS and rplL and rpmC and rplF and rplC and rpsU and rplA and rplQ and tyrS and FA04_RS05515 and serS and rpmE and rplB and FA04_RS25785 and rpsH and thrS and rpsQ and rplE and rplT and rplO and rpmD and rplU and rpsF and rplP and rpsI and gatC and rpsM and pheT and cysS and rpmF and rplD and rpmA and metG and rpsE and fmt

166. Adenosine 3',5'-bisphosphate 3'-phosphohydrolase, EC 3.1.3.7
   H2O + Adenosine 3-5-bisphosphate -> Phosphate + AMP  (cytosol)
   Genes: cysQ and cysQ
   KEGG R00188

167. FMNH2-dependent monooxygenase (butanesulfonate), EC 1.14.14.5
   O2 + FMNH2 + butanesulfonate -> H2O + FMN + H+ + Sulfite + Butanal  (cytosol)
   Genes: ssuD and FA04_RS29525

168. 2-Acetolactate methylmutase, EC 5.4.99.3
   ALCTT <-> 2-Oxo-3-hydroxyisovalerate  (cytosol)
   Genes: ilvC
   KEGG R03052

169. 3-Oxooctodecanoyl-ACP:malonyl-[acyl-carrier-protein] C-acyltransferase (decarboxylating), EC 2.3.1.0
   hexadecanoyl-acp + Malonyl-acyl-carrierprotein- -> CO2 + ACP + 3-Oxooctodecanoyl-ACP  (cytosol)
   Genes: FA04_RS04790 and fabF and FA04_RS08695

170. 3-Hydroxyoctodecanoyl-ACP:NADP+ oxidoreductase, EC 1.1.1.0
   NADPH + H+ + 3-Oxooctodecanoyl-ACP <-> NADP + 3-Hydroxyoctodecanoyl-ACP  (cytosol)
   Genes: FA04_RS29030 and FA04_RS29035 and FA04_RS29090 and FA04_RS23000 and FA04_RS28845 and fabG and FA04_RS19735 and FA04_RS10520 and FA04_RS26530 and FA04_RS28405 and FA04_RS09540 and FA04_RS20800 and FA04_RS26560 and FA04_RS32750 and FA04_RS20340 and FA04_RS28950 and FA04_RS18420 and FA04_RS00080 and FA04_RS27175 and FA04_RS29055 and FA04_RS10260 and FA04_RS29765 and FA04_RS17495 and FA04_RS01860 and FA04_RS16240

171. rxn04132
   H2O + 5-Hydroxyisourate -> CO2 + H+ + (R)-Allantoin  (cytosol)
   KEGG R06063

172. D-glucose aldose-ketose-isomerase, EC 5.3.1.5
   D-Glucose <-> D-Fructose  (cytosol)
   Genes: xylA
   KEGG R00307

173. ATP:D-fructose 6-phosphotransferase, EC 2.7.1.1, 2.7.1.4
   ATP + D-Fructose <-> ADP + H+ + D-fructose-6-phosphate  (cytosol)
   Genes: FA04_RS18370 and FA04_RS00560
   KEGG R00760

174. D-mannose-6-phosphate aldose-ketose-isomerase, EC 5.3.1.8
   D-mannose-6-phosphate <-> D-fructose-6-phosphate  (cytosol)
   Genes: FA04_RS02420
   KEGG R00772

175. diphosphate:D-fructose-6-phosphate 1-phosphotransferase, EC 2.7.1.90
   PPi + D-fructose-6-phosphate <-> Phosphate + H+ + D-fructose-1,6-bisphosphate  (cytosol)
   Genes: FA04_RS11030
   KEGG R00764

176. D-glucose-6-phosphate aldose-ketose-isomerase, EC 5.3.1.9
   D-glucose-6-phosphate <-> D-fructose-6-phosphate  (cytosol)
   Genes: pgi
   KEGG R00771

177. ATP:5-dehydro-2-deoxy-D-gluconate 6-phosphotransferase
   ATP + DKH <-> ADP + H+ + DKHP  (cytosol)
   Genes: FA04_RS19670 and iolB

178. FACOAL140(ISO), EC 6.2.1.3
   ATP + CoA + fa1 -> PPi + AMP + fa1coa  (cytosol)
   Genes: FA04_RS00585 and FA04_RS21875 and FA04_RS32375 and FA04_RS04450

179. 4-methyl-trans-pent-2-enoyl-ACP:NAD+ oxidoreductase (A-specific), EC 1.3.1.0
   NADH + H+ + 4-methyl-trans-pent-2-enoyl-ACP -> NAD + 4-methyl-pentanoyl-ACP  (cytosol)
   Genes: fabI and fabI and fabI

180. 4-methyl-pentanoyl-ACP:malonyl-[acyl-carrier-protein] C-acyltransferase (decarboxylating), EC 2.3.1.0
   Malonyl-acyl-carrierprotein- + 4-methyl-pentanoyl-ACP -> CO2 + ACP + 6-methyl-3-oxo-heptanoyl-ACP  (cytosol)
   Genes: FA04_RS04790 and fabF and FA04_RS08695

181. 6-methyl-3-oxo-heptanoyl-ACP:NADP+ oxidoreductase, EC 1.1.1.0
   NADPH + H+ + 6-methyl-3-oxo-heptanoyl-ACP <-> NADP + 6-methyl-3-hydroxy-heptanoyl-ACP  (cytosol)
   Genes: FA04_RS29030 and FA04_RS29035 and FA04_RS29090 and FA04_RS23000 and FA04_RS28845 and fabG and FA04_RS19735 and FA04_RS10520 and FA04_RS26530 and FA04_RS28405 and FA04_RS09540 and FA04_RS20800 and FA04_RS26560 and FA04_RS32750 and FA04_RS20340 and FA04_RS28950 and FA04_RS18420 and FA04_RS00080 and FA04_RS27175 and FA04_RS29055 and FA04_RS10260 and FA04_RS29765 and FA04_RS17495 and FA04_RS01860 and FA04_RS16240

182. 12-methyl-trans-tridec-2-enoyl-ACP:NAD+ oxidoreductase (A-specific), EC 1.3.1.0
   NADH + H+ + 12-methyl-trans-tridec-2-enoyl-ACP -> NAD + 12-methyl-tridecanoyl-ACP  (cytosol)
   Genes: fabI and fabI and fabI

183. 12-methyl-tridecanoyl-ACP:malonyl-[acyl-carrier-protein] C-acyltransferase (decarboxylating), EC 2.3.1.0
   Malonyl-acyl-carrierprotein- + 12-methyl-tridecanoyl-ACP -> CO2 + ACP + 14-methyl-3-oxo-pentadecanoyl-ACP  (cytosol)
   Genes: FA04_RS04790 and fabF and FA04_RS08695

184. 14-methyl-3-oxo-pentadecanoyl-ACP:NADP+ oxidoreductase, EC 1.1.1.0
   NADPH + H+ + 14-methyl-3-oxo-pentadecanoyl-ACP <-> NADP + 14-methyl-3-hydroxy-pentadecanoyl-ACP  (cytosol)
   Genes: FA04_RS29030 and FA04_RS29035 and FA04_RS29090 and FA04_RS23000 and FA04_RS28845 and FA04_RS19735 and fabG and FA04_RS26530 and FA04_RS10520 and FA04_RS28405 and FA04_RS09540 and FA04_RS26560 and FA04_RS20800 and FA04_RS32750 and FA04_RS20340 and FA04_RS28950 and FA04_RS18420 and FA04_RS27175 and FA04_RS00080 and FA04_RS29055 and FA04_RS10260 and FA04_RS29765 and FA04_RS17495 and FA04_RS01860 and FA04_RS16240

185. Glycerone phosphate phosphohydrolase (alkaline optimum), EC 3.1.3.1, 3.1.3.2
   H2O + Glycerone-phosphate -> Phosphate + Glycerone  (cytosol)
   Genes: FA04_RS26965 and FA04_RS04975
   KEGG R01010

186. glycerol-3-phosphate: acyl-coa acyltransferase (16:0), EC 2.3.1.15
   H+ + Glycerol-3-phosphate + Palmitoyl-CoA -> CoA + 1-hexadecanoyl-sn-glycerol 3-phosphate  (cytosol)
   Genes: plsX and plsY

187. palmitoyl-1-acylglycerol-3-phosphate O-acyltransferase, EC 2.3.1.51
   Palmitoyl-CoA + 1-hexadecanoyl-sn-glycerol 3-phosphate -> CoA + 1,2-dihexadecanoyl-sn-glycerol 3-phosphate  (cytosol)
   Genes: FA04_RS06015 and olsA and FA04_RS14145

188. FACOAL170(ISO), EC 6.2.1.3
   ATP + CoA + fa11 -> PPi + AMP + fa11coa  (cytosol)
   Genes: FA04_RS00585 and FA04_RS21875 and FA04_RS32375 and FA04_RS04450

189. FACOAL150(ISO), EC 6.2.1.3
   ATP + CoA + fa3 -> PPi + AMP + fa3coa  (cytosol)
   Genes: FA04_RS32375 and FA04_RS00585 and FA04_RS21875 and FA04_RS04450

190. Dihydrolipoamide:NAD+ oxidoreductase, EC 1.8.1.4
   NAD + Dihydrolipoamide <-> NADH + H+ + Lipoamide  (cytosol)
   Genes: lpdA or lpdA or lpdA
   KEGG R01698

191. 8-methyl-trans-non-2-enoyl-ACP:NAD+ oxidoreductase (A-specific), EC 1.3.1.0
   NADH + H+ + 8-methyl-trans-non-2-enoyl-ACP -> NAD + 8-methyl-nonanoyl-ACP  (cytosol)
   Genes: fabI and fabI and fabI

192. 8-methyl-nonanoyl-ACP:malonyl-[acyl-carrier-protein] C-acyltransferase (decarboxylating), EC 2.3.1.0
   Malonyl-acyl-carrierprotein- + 8-methyl-nonanoyl-ACP -> CO2 + ACP + 10-methyl-3-oxo-undecanoyl-ACP  (cytosol)
   Genes: FA04_RS04790 and fabF and FA04_RS08695

193. 10-methyl-3-oxo-undecanoyl-ACP:NADP+ oxidoreductase, EC 1.1.1.0
   NADPH + H+ + 10-methyl-3-oxo-undecanoyl-ACP <-> NADP + 10-methyl-3-hydroxy-undecanoyl-ACP  (cytosol)
   Genes: FA04_RS29030 and FA04_RS29035 and FA04_RS29090 and FA04_RS23000 and FA04_RS28845 and FA04_RS19735 and fabG and FA04_RS26530 and FA04_RS10520 and FA04_RS28405 and FA04_RS09540 and FA04_RS26560 and FA04_RS20800 and FA04_RS32750 and FA04_RS20340 and FA04_RS28950 and FA04_RS18420 and FA04_RS27175 and FA04_RS00080 and FA04_RS29055 and FA04_RS10260 and FA04_RS29765 and FA04_RS17495 and FA04_RS01860 and FA04_RS16240

194. 1,4-alpha-glucan-branching enzyme
   Phosphate + Glycogen <-> Glucose-1-phosphate + glycogen(n-1)  (cytosol)
   Genes: FA04_RS15420

195. rxn00847, EC 1.1.99.8
   Pyrroloquinoline-quinone + Methanol -> Formaldehyde + PQQH2  (cytosol)
   Genes: FA04_RS27910

196. rxn04133
   H2O + 5-Hydroxyisourate -> CO2 + H+ + Allantoin  (cytosol)
   KEGG R06064

197. Allantoin amidohydrolase, EC 3.5.2.5
   H2O + Allantoin <-> Allantoate  (cytosol)
   Genes: FA04_RS11380
   KEGG R02424

198. Nitrogen:(NAD) oxidoreductase (N2O-forming), EC 1.7.99.6
   NADH + H+ + Nitrous oxide -> H2O + NAD + N2  (cytosol)
   Genes: nosZ

199. Nomega,Nomega'-dimethyl-L-arginine dimethylamidohydrolase, EC 3.5.3.18
   H2O + NG,NG-Dimethyl-L-arginine -> Citrulline + (CH3)2NH  (cytosol)
   Genes: FA04_RS22445
   KEGG R02513

200. Acetamide amidohydrolase, EC 3.5.1.4
   H2O + Acetamide -> NH3 + Acetate  (cytosol)
   Genes: FA04_RS13660 and FA04_RS13290
   KEGG R00321

201. protein-dithiol:NADP+ oxidoreductase, EC 1.8.1.8
   NADP + Protein dithiol <-> NADPH + H+ + Protein disulfide  (cytosol)
   Genes: dsbD
   KEGG R03914

202. Cystathionine L-homocysteine-lyase (deaminating), EC 4.4.1.8
   H2O + Cystathionine -> NH3 + Pyruvate + Homocysteine  (cytosol)
   Genes: FA04_RS06240
   KEGG R01285

203. 2-Acetolactate pyruvate-lyase (carboxylating), EC 2.2.1.6
   TPP + ALCTT <-> Pyruvate + 2-Hydroxyethyl-ThPP  (cytosol)
   Genes: FA04_RS10540 and ilvN
   KEGG R03050

204. (S)-2-Aceto-2-hydroxybutanoate pyruvate-lyase (carboxylating), EC 2.2.1.6
   2-Oxobutyrate + 2-Hydroxyethyl-ThPP <-> TPP + 2-Aceto-2-hydroxybutanoate  (cytosol)
   Genes: FA04_RS10540 and ilvN
   KEGG R04673

205. trans-Octodec-2-enoyl-ACP:NAD+ oxidoreductase (A-specific), EC 1.3.1.0
   NADH + H+ + trans-Octodec-2-enoyl-ACP -> NAD + Octodecanoyl-ACP  (cytosol)
   Genes: fabI and fabI and fabI

206. 2-Methylpropanoyl-CoA:oxygen 2,3-oxidoreductase, EC 1.3.99.2
   O2 + 2 Isobutyryl-CoA -> 2 H2O + 2 Methacrylyl-CoA  (cytosol)
   Genes: FA04_RS32495 and FA04_RS11415 and FA04_RS28945

207. S-Adenosyl-L-methionine hydrolase, EC 3.3.1.2
   H+ + 5-Methylthioadenosine + L-Homoserine -> H2O + S-Adenosyl-L-methionine  (cytosol)
   KEGG R00175

208. rxn12008, EC 2.5.1.-
   Isopentenyldiphosphate + all-trans-Heptaprenyl diphosphate -> PPi + H+ + Farnesylfarnesylgeraniol  (cytosol)
   KEGG R05611

209. menaquinone biosynthesis protein-related, EC 2.5.1.64, 4.1.1.71, 4.1.3.-
   2-Oxoglutarate + H+ + Isochorismate -> CO2 + Pyruvate + SHCHC  (cytosol)

210. peptide-methionine:thioredoxin-disulfide S-oxidoreductase, EC 1.8.4.12
   H2O + trdox + Peptide-L-methionine <-> trdrd + Peptide-L-methionine (R)-S-oxide  (cytosol)
   Genes: msrB and msrB
   KEGG R07607

211. hydrogen peroxide reductase (thioredoxin), EC 1.11.1.-
   H2O2 + trdrd -> 2 H2O + trdox  (cytosol)
   Genes: trxA